Desulfovibrio_1 (cgj-tang/MAMBO_MCMC_run): Polycyclic aromatic hydrocarbon degradation
Organism: Nitratidesulfovibrio vulgaris DP4
3 reactions and 2 genes.
The model file names no subsystems; reactions are grouped by the subsystem or pathway that their identifiers have in BiGG, VMH, KEGG or MetaCyc, so a group may be only a fragment of its pathway.

- H2O + NAD + 1-Hydroxy-2-naphthaldehyde <-> NADH + 2 H+ + 1-Hydroxy-2-naphthoate in the cytosol_0. rxn03921 (EC 1.2.1.-), encoded by fig|391774.8.peg.491.
- H2O + 2-Hydroxy-6-oxo-6-(2-carboxyphenyl)-hexa-2,4-dienoate <-> H+ + Oxopent-4-enoate + Phthalate in the cytosol_0. rxn07609 (EC 3.7.1.-), encoded by fig|391774.8.peg.374.
- H2O + NAD + o-Formylbenzoic acid <-> NADH + 2 H+ + Phthalate in the cytosol_0. 2 formylbenzoate NAD oxidoreductase (EC 1.2.1.78), encoded by fig|391774.8.peg.491.

Genes: fig|391774.8.peg.491, fig|391774.8.peg.374